Glycerophospholipid metabolism in Saccharomyces cerevisiae S288C
Subsystem of The Consensus Genome-Scale Metabolic Model of Yeast (hongzhonglu/digital_cell_course), a genome-scale metabolic model of Saccharomyces cerevisiae S288C. It holds 86 reactions and 13 genes.

- ATP + choline → ADP + choline phosphate + H+ in the cytoplasm. choline kinase (EC 2.7.1.32), encoded by CKI1. PMID 10329685. KEGG R01021; MetaNetX MNXR96702.
- ATP + ethanolamine → ADP + H+ + O-phosphoethanolamine in the cytoplasm. ethanolamine kinase (EC 2.7.1.32, 2.7.1.82), encoded by EKI1 or CKI1. PMID 9506987. KEGG R01468; MetaNetX MNXR97969.
- CTP + H+ + O-phosphoethanolamine → CDP-ethanolamine + diphosphate in the cytoplasm. phosphoethanolamine cytidyltransferase (EC 2.7.7.14), encoded by ECT1. KEGG R02038; MetaNetX MNXR102498.
- dihydroxyacetone phosphate + H+ + NADH → glycerol 3-phosphate + NAD in the mitochondrion. glycerol-3-phosphate dehydrogenase (NAD) (EC 1.1.1.8), encoded by GPD2. KEGG R00842; MetaNetX MNXR99876.
- H+ + phosphatidate (1-16:0, 2-16:1) + CTP ⇌ diphosphate + CDP-diacylglycerol (1-16:0, 2-16:1) in the endoplasmic reticulum membrane. CDP-diacylglycerol synthase (1-16:0, 2-16:1), ER membrane (EC 2.7.7.41), encoded by CDS1. PMID 22345606.
- CDP-diacylglycerol (1-16:0, 2-16:1) + L-serine → 2 H+ + CMP + phosphatidyl-L-serine (1-16:0, 2-16:1) in the endoplasmic reticulum membrane. PS synthase (1-16:0, 2-16:1), ER membrane (EC 2.7.8.8), encoded by CHO1. PMID 22345606. model.S(1281,1138) curated (PR #222)
- H+ + phosphatidate (1-16:1, 2-16:1) + CTP ⇌ diphosphate + CDP-diacylglycerol (1-16:1, 2-16:1) in the endoplasmic reticulum membrane. CDP-diacylglycerol synthase (1-16:1, 2-16:1), ER membrane (EC 2.7.7.41), encoded by CDS1. PMID 22345606.
- CDP-diacylglycerol (1-16:1, 2-16:1) + L-serine → 2 H+ + CMP + phosphatidyl-L-serine (1-16:1, 2-16:1) in the endoplasmic reticulum membrane. PS synthase (1-16:1, 2-16:1), ER membrane (EC 2.7.8.8), encoded by CHO1. PMID 22345606. model.S(1281,1139) curated (PR #222)
- H+ + phosphatidate (1-18:0, 2-16:1) + CTP ⇌ diphosphate + CDP-diacylglycerol (1-18:0, 2-16:1) in the endoplasmic reticulum membrane. CDP-diacylglycerol synthase (1-18:0, 2-16:1), ER membrane (EC 2.7.7.41), encoded by CDS1. PMID 22345606.
- CDP-diacylglycerol (1-18:0, 2-16:1) + L-serine → 2 H+ + CMP + phosphatidyl-L-serine (1-18:0, 2-16:1) in the endoplasmic reticulum membrane. PS synthase (1-18:0, 2-16:1), ER membrane (EC 2.7.8.8), encoded by CHO1. PMID 22345606. model.S(1281,1140) curated (PR #222)
- H+ + phosphatidate (1-18:1, 2-16:1) + CTP ⇌ diphosphate + CDP-diacylglycerol (1-18:1, 2-16:1) in the endoplasmic reticulum membrane. CDP-diacylglycerol synthase (1-18:1, 2-16:1), ER membrane (EC 2.7.7.41), encoded by CDS1. PMID 22345606.
- H+ + phosphatidate (1-16:0, 2-18:1) + CTP ⇌ diphosphate + CDP-diacylglycerol (1-16:0, 2-18:1) in the endoplasmic reticulum membrane. CDP-diacylglycerol synthase (1-16:0, 2-18:1), ER membrane (EC 2.7.7.41), encoded by CDS1. PMID 22345606.
- CDP-diacylglycerol (1-16:0, 2-18:1) + L-serine → 2 H+ + CMP + phosphatidyl-L-serine (1-16:0, 2-18:1) in the endoplasmic reticulum membrane. PS synthase (1-16:0, 2-18:1), ER membrane (EC 2.7.8.8), encoded by CHO1. PMID 22345606. model.S(1281,1142) curated (PR #222)
- H+ + phosphatidate (1-16:1, 2-18:1) + CTP ⇌ diphosphate + CDP-diacylglycerol (1-16:1, 2-18:1) in the endoplasmic reticulum membrane. CDP-diacylglycerol synthase (1-16:1, 2-18:1), ER membrane (EC 2.7.7.41), encoded by CDS1. PMID 22345606.
- CDP-diacylglycerol (1-16:1, 2-18:1) + L-serine → 2 H+ + CMP + phosphatidyl-L-serine (1-16:1, 2-18:1) in the endoplasmic reticulum membrane. PS synthase (1-16:1, 2-18:1), ER membrane (EC 2.7.8.8), encoded by CHO1. PMID 22345606. model.S(1281,1143) curated (PR #222)
- H+ + phosphatidate (1-18:0, 2-18:1) + CTP ⇌ diphosphate + CDP-diacylglycerol (1-18:0, 2-18:1) in the endoplasmic reticulum membrane. CDP-diacylglycerol synthase (1-18:0, 2-18:1), ER membrane (EC 2.7.7.41), encoded by CDS1. PMID 22345606.
- CDP-diacylglycerol (1-18:0, 2-18:1) + L-serine → 2 H+ + CMP + phosphatidyl-L-serine (1-18:0, 2-18:1) in the endoplasmic reticulum membrane. PS synthase (1-18:0, 2-18:1), ER membrane (EC 2.7.8.8), encoded by CHO1. PMID 22345606. model.S(1281,1144) curated (PR #222)
- H+ + phosphatidate (1-18:1, 2-18:1) + CTP ⇌ diphosphate + CDP-diacylglycerol (1-18:1, 2-18:1) in the endoplasmic reticulum membrane. CDP-diacylglycerol synthase (1-18:1, 2-18:1), ER membrane (EC 2.7.7.41), encoded by CDS1. PMID 22345606.
- phosphatidate (1-16:0, 2-16:1) + CTP + H+ ⇌ diphosphate + CDP-diacylglycerol (1-16:0, 2-16:1) in the mitochondrial membrane. CDP-diacylglycerol synthase (1-16:0, 2-16:1), mitochondrial membrane (EC 2.7.7.41), encoded by CDS1. PMID 22345606.
- CTP + H+ + phosphatidate (1-16:1, 2-16:1) ⇌ diphosphate + CDP-diacylglycerol (1-16:1, 2-16:1) in the mitochondrial membrane. CDP-diacylglycerol synthase (1-16:1, 2-16:1), mitochondrial membrane (EC 2.7.7.41), encoded by CDS1. PMID 22345606.
- CTP + H+ + phosphatidate (1-18:0, 2-16:1) ⇌ diphosphate + CDP-diacylglycerol (1-18:0, 2-16:1) in the mitochondrial membrane. CDP-diacylglycerol synthase (1-18:0, 2-16:1), mitochondrial membrane (EC 2.7.7.41), encoded by CDS1. PMID 22345606.
- CTP + H+ + phosphatidate (1-18:1, 2-16:1) ⇌ diphosphate + CDP-diacylglycerol (1-18:1, 2-16:1) in the mitochondrial membrane. CDP-diacylglycerol synthase (1-18:1, 2-16:1), mitochondrial membrane (EC 2.7.7.41), encoded by CDS1. PMID 22345606.
- CTP + H+ + phosphatidate (1-16:0, 2-18:1) ⇌ diphosphate + CDP-diacylglycerol (1-16:0, 2-18:1) in the mitochondrial membrane. CDP-diacylglycerol synthase (1-16:0, 2-18:1), mitochondrial membrane (EC 2.7.7.41), encoded by CDS1. PMID 22345606.
- CTP + H+ + phosphatidate (1-16:1, 2-18:1) ⇌ diphosphate + CDP-diacylglycerol (1-16:1, 2-18:1) in the mitochondrial membrane. CDP-diacylglycerol synthase (1-16:1, 2-18:1), mitochondrial membrane (EC 2.7.7.41), encoded by CDS1. PMID 22345606.
- phosphatidyl-L-serine (1-16:0, 2-16:1) → CO2 + phosphatidylethanolamine (1-16:0, 2-16:1) in the Golgi membrane. PS decarboxylase (1-16:0, 2-16:1), Golgi membrane (EC 4.1.1.65), encoded by PSD2. PMID 22345606. model.S(1640,1164) curated (PR #222)
- phosphatidyl-L-serine (1-16:1, 2-16:1) → CO2 + phosphatidylethanolamine (1-16:1, 2-16:1) in the Golgi membrane. PS decarboxylase (1-16:1, 2-16:1), Golgi membrane (EC 4.1.1.65), encoded by PSD2. PMID 22345606. model.S(1640,1165) curated (PR #222)
- phosphatidyl-L-serine (1-18:0, 2-16:1) → CO2 + phosphatidylethanolamine (1-18:0, 2-16:1) in the Golgi membrane. PS decarboxylase (1-18:0, 2-16:1), Golgi membrane (EC 4.1.1.65), encoded by PSD2. PMID 22345606. model.S(1640,1166) curated (PR #222)
- phosphatidyl-L-serine (1-18:1, 2-16:1) → CO2 + phosphatidylethanolamine (1-18:1, 2-16:1) in the Golgi membrane. PS decarboxylase (1-18:1, 2-16:1), Golgi membrane (EC 4.1.1.65), encoded by PSD2. PMID 22345606. model.S(1640,1167) curated (PR #222)
- phosphatidyl-L-serine (1-16:0, 2-18:1) → CO2 + phosphatidylethanolamine (1-16:0, 2-18:1) in the Golgi membrane. PS decarboxylase (1-16:0, 2-18:1), Golgi membrane (EC 4.1.1.65), encoded by PSD2. PMID 22345606. model.S(1640,1168) curated (PR #222)
- phosphatidyl-L-serine (1-16:1, 2-18:1) → CO2 + phosphatidylethanolamine (1-16:1, 2-18:1) in the Golgi membrane. PS decarboxylase (1-16:1, 2-18:1), Golgi membrane (EC 4.1.1.65), encoded by PSD2. PMID 22345606. model.S(1640,1169) curated (PR #222)
- phosphatidyl-L-serine (1-18:0, 2-18:1) → CO2 + phosphatidylethanolamine (1-18:0, 2-18:1) in the Golgi membrane. PS decarboxylase (1-18:0, 2-18:1), Golgi membrane (EC 4.1.1.65), encoded by PSD2. PMID 22345606. model.S(1640,1170) curated (PR #222)
- phosphatidyl-L-serine (1-18:1, 2-18:1) → CO2 + phosphatidylethanolamine (1-18:1, 2-18:1) in the Golgi membrane. PS decarboxylase (1-18:1, 2-18:1), Golgi membrane (EC 4.1.1.65), encoded by PSD2. PMID 22345606. model.S(1640,1171) curated (PR #222)
- phosphatidyl-L-serine (1-16:0, 2-16:1) → CO2 + phosphatidylethanolamine (1-16:0, 2-16:1) in the vacuolar membrane. PS decarboxylase (1-16:0, 2-16:1), vacuolar membrane (EC 4.1.1.65), encoded by PSD2. PMID 22345606. model.S(1658,1172) curated (PR #222)
- phosphatidyl-L-serine (1-16:1, 2-16:1) → CO2 + phosphatidylethanolamine (1-16:1, 2-16:1) in the vacuolar membrane. PS decarboxylase (1-16:1, 2-16:1), vacuolar membrane (EC 4.1.1.65), encoded by PSD2. PMID 22345606. model.S(1658,1173) curated (PR #222)
- phosphatidyl-L-serine (1-18:0, 2-16:1) → CO2 + phosphatidylethanolamine (1-18:0, 2-16:1) in the vacuolar membrane. PS decarboxylase (1-18:0, 2-16:1), vacuolar membrane (EC 4.1.1.65), encoded by PSD2. PMID 22345606. model.S(1658,1174) curated (PR #222)
- phosphatidyl-L-serine (1-18:1, 2-16:1) → CO2 + phosphatidylethanolamine (1-18:1, 2-16:1) in the vacuolar membrane. PS decarboxylase (1-18:1, 2-16:1), vacuolar membrane (EC 4.1.1.65), encoded by PSD2. PMID 22345606. model.S(1658,1175) curated (PR #222)
- phosphatidyl-L-serine (1-16:0, 2-18:1) → CO2 + phosphatidylethanolamine (1-16:0, 2-18:1) in the vacuolar membrane. PS decarboxylase (1-16:0, 2-18:1), vacuolar membrane (EC 4.1.1.65), encoded by PSD2. PMID 22345606. model.S(1658,1176) curated (PR #222)
- phosphatidyl-L-serine (1-16:1, 2-18:1) → CO2 + phosphatidylethanolamine (1-16:1, 2-18:1) in the vacuolar membrane. PS decarboxylase (1-16:1, 2-18:1), vacuolar membrane (EC 4.1.1.65), encoded by PSD2. PMID 22345606. model.S(1658,1177) curated (PR #222)
- phosphatidyl-L-serine (1-18:0, 2-18:1) → CO2 + phosphatidylethanolamine (1-18:0, 2-18:1) in the vacuolar membrane. PS decarboxylase (1-18:0, 2-18:1), vacuolar membrane (EC 4.1.1.65), encoded by PSD2. PMID 22345606. model.S(1658,1178) curated (PR #222)
- phosphatidyl-L-serine (1-18:1, 2-18:1) → CO2 + phosphatidylethanolamine (1-18:1, 2-18:1) in the vacuolar membrane. PS decarboxylase (1-18:1, 2-18:1), vacuolar membrane (EC 4.1.1.65), encoded by PSD2. PMID 22345606. model.S(1658,1179) curated (PR #222)
- diglyceride (1-16:0, 2-16:1) + CDP-ethanolamine → H+ + CMP + phosphatidylethanolamine (1-16:0, 2-16:1) in the endoplasmic reticulum membrane. ethanolaminephosphotransferase (1-16:0, 2-16:1), ER membrane (EC 2.7.8.1, 2.7.8.2), encoded by EPT1. PMID 22345606.
- phosphatidylethanolamine (1-16:0, 2-16:1) + S-adenosyl-L-methionine → H+ + S-adenosyl-L-homocysteine + phosphatidyl-N-methylethanolamine (1-16:0, 2-16:1) in the endoplasmic reticulum membrane. PE methyltransferase (1-16:0, 2-16:1), ER membrane (EC 2.1.1.17, 2.1.1.71), encoded by CHO2 or OPI3. PMID 22345606.
- S-adenosyl-L-methionine + phosphatidyl-N-methylethanolamine (1-16:0, 2-16:1) → H+ + S-adenosyl-L-homocysteine + phosphatidyl-N,N-dimethylethanolamine (1-16:0, 2-16:1) in the endoplasmic reticulum membrane. phosphatidyl-N-methylethanolamine methyltransferase (1-16:0, 2-16:1), ER membrane (EC 2.1.1.17, 2.1.1.71), encoded by OPI3. PMID 22345606.
- S-adenosyl-L-methionine + phosphatidyl-N,N-dimethylethanolamine (1-16:0, 2-16:1) → H+ + S-adenosyl-L-homocysteine + phosphatidylcholine (1-16:0, 2-16:1) in the endoplasmic reticulum membrane. phosphatidyl-N,N-dimethylethanolamine methyltransferase (1-16:0, 2-16:1), ER membrane (EC 2.1.1.17, 2.1.1.71), encoded by OPI3. PMID 22345606.
- diglyceride (1-16:1, 2-16:1) + CDP-ethanolamine → H+ + CMP + phosphatidylethanolamine (1-16:1, 2-16:1) in the endoplasmic reticulum membrane. ethanolaminephosphotransferase (1-16:1, 2-16:1), ER membrane (EC 2.7.8.1, 2.7.8.2), encoded by EPT1. PMID 22345606.
- diglyceride (1-18:0, 2-16:1) + CDP-ethanolamine → H+ + CMP + phosphatidylethanolamine (1-18:0, 2-16:1) in the endoplasmic reticulum membrane. ethanolaminephosphotransferase (1-18:0, 2-16:1), ER membrane (EC 2.7.8.1, 2.7.8.2), encoded by EPT1. PMID 22345606.
- diglyceride (1-18:1, 2-16:1) + CDP-ethanolamine → H+ + CMP + phosphatidylethanolamine (1-18:1, 2-16:1) in the endoplasmic reticulum membrane. ethanolaminephosphotransferase (1-18:1, 2-16:1), ER membrane (EC 2.7.8.1, 2.7.8.2), encoded by EPT1. PMID 22345606.
- S-adenosyl-L-methionine + phosphatidylethanolamine (1-18:1, 2-16:1) → H+ + S-adenosyl-L-homocysteine + phosphatidyl-N-methylethanolamine (1-18:1, 2-16:1) in the endoplasmic reticulum membrane. PE methyltransferase (1-18:1, 2-16:1), ER membrane (EC 2.1.1.17, 2.1.1.71), encoded by CHO2 or OPI3. PMID 22345606.
- S-adenosyl-L-methionine + phosphatidyl-N-methylethanolamine (1-18:1, 2-16:1) → H+ + S-adenosyl-L-homocysteine + phosphatidyl-N,N-dimethylethanolamine (1-18:1, 2-16:1) in the endoplasmic reticulum membrane. phosphatidyl-N-methylethanolamine methyltransferase (1-18:1, 2-16:1), ER membrane (EC 2.1.1.17, 2.1.1.71), encoded by OPI3. PMID 22345606.
- S-adenosyl-L-methionine + phosphatidyl-N,N-dimethylethanolamine (1-18:1, 2-16:1) → H+ + S-adenosyl-L-homocysteine + phosphatidylcholine (1-18:1, 2-16:1) in the endoplasmic reticulum membrane. phosphatidyl-N,N-dimethylethanolamine methyltransferase (1-18:1, 2-16:1), ER membrane (EC 2.1.1.17, 2.1.1.71), encoded by OPI3. PMID 22345606.
- diglyceride (1-16:0, 2-18:1) + CDP-ethanolamine → H+ + CMP + phosphatidylethanolamine (1-16:0, 2-18:1) in the endoplasmic reticulum membrane. ethanolaminephosphotransferase (1-16:0, 2-18:1), ER membrane (EC 2.7.8.1, 2.7.8.2), encoded by EPT1. PMID 22345606.
- S-adenosyl-L-methionine + phosphatidylethanolamine (1-16:0, 2-18:1) → H+ + S-adenosyl-L-homocysteine + phosphatidyl-N-methylethanolamine (1-16:0, 2-18:1) in the endoplasmic reticulum membrane. PE methyltransferase (1-16:0, 2-18:1), ER membrane (EC 2.1.1.17, 2.1.1.71), encoded by CHO2 or OPI3. PMID 22345606.
- S-adenosyl-L-methionine + phosphatidyl-N-methylethanolamine (1-16:0, 2-18:1) → H+ + S-adenosyl-L-homocysteine + phosphatidyl-N,N-dimethylethanolamine (1-16:0, 2-18:1) in the endoplasmic reticulum membrane. phosphatidyl-N-methylethanolamine methyltransferase (1-16:0, 2-18:1), ER membrane (EC 2.1.1.17, 2.1.1.71), encoded by OPI3. PMID 22345606.
- S-adenosyl-L-methionine + phosphatidyl-N,N-dimethylethanolamine (1-16:0, 2-18:1) → H+ + S-adenosyl-L-homocysteine + phosphatidylcholine (1-16:0, 2-18:1) in the endoplasmic reticulum membrane. phosphatidyl-N,N-dimethylethanolamine methyltransferase (1-16:0, 2-18:1), ER membrane (EC 2.1.1.17, 2.1.1.71), encoded by OPI3. PMID 22345606.
- diglyceride (1-16:1, 2-18:1) + CDP-ethanolamine → H+ + CMP + phosphatidylethanolamine (1-16:1, 2-18:1) in the endoplasmic reticulum membrane. ethanolaminephosphotransferase (1-16:1, 2-18:1), ER membrane (EC 2.7.8.1, 2.7.8.2), encoded by EPT1. PMID 22345606.
- S-adenosyl-L-methionine + phosphatidylethanolamine (1-16:1, 2-18:1) → H+ + S-adenosyl-L-homocysteine + phosphatidyl-N-methylethanolamine (1-16:1, 2-18:1) in the endoplasmic reticulum membrane. PE methyltransferase (1-16:1, 2-18:1), ER membrane (EC 2.1.1.17, 2.1.1.71), encoded by CHO2 or OPI3. PMID 22345606.
- S-adenosyl-L-methionine + phosphatidyl-N-methylethanolamine (1-16:1, 2-18:1) → H+ + S-adenosyl-L-homocysteine + phosphatidyl-N,N-dimethylethanolamine (1-16:1, 2-18:1) in the endoplasmic reticulum membrane. phosphatidyl-N-methylethanolamine methyltransferase (1-16:1, 2-18:1), ER membrane (EC 2.1.1.17, 2.1.1.71), encoded by OPI3. PMID 22345606.
- S-adenosyl-L-methionine + phosphatidyl-N,N-dimethylethanolamine (1-16:1, 2-18:1) → H+ + S-adenosyl-L-homocysteine + phosphatidylcholine (1-16:1, 2-18:1) in the endoplasmic reticulum membrane. phosphatidyl-N,N-dimethylethanolamine methyltransferase (1-16:1, 2-18:1), ER membrane (EC 2.1.1.17, 2.1.1.71), encoded by OPI3. PMID 22345606.
- diglyceride (1-18:0, 2-18:1) + CDP-ethanolamine → H+ + CMP + phosphatidylethanolamine (1-18:0, 2-18:1) in the endoplasmic reticulum membrane. ethanolaminephosphotransferase (1-18:0, 2-18:1), ER membrane (EC 2.7.8.1, 2.7.8.2), encoded by EPT1. PMID 22345606.
- S-adenosyl-L-methionine + phosphatidylethanolamine (1-18:0, 2-18:1) → H+ + S-adenosyl-L-homocysteine + phosphatidyl-N-methylethanolamine (1-18:0, 2-18:1) in the endoplasmic reticulum membrane. PE methyltransferase (1-18:0, 2-18:1), ER membrane (EC 2.1.1.17, 2.1.1.71), encoded by CHO2 or OPI3. PMID 22345606.
- S-adenosyl-L-methionine + phosphatidyl-N-methylethanolamine (1-18:0, 2-18:1) → H+ + S-adenosyl-L-homocysteine + phosphatidyl-N,N-dimethylethanolamine (1-18:0, 2-18:1) in the endoplasmic reticulum membrane. phosphatidyl-N-methylethanolamine methyltransferase (1-18:0, 2-18:1), ER membrane (EC 2.1.1.17, 2.1.1.71), encoded by OPI3. PMID 22345606.
- S-adenosyl-L-methionine + phosphatidyl-N,N-dimethylethanolamine (1-18:0, 2-18:1) → H+ + S-adenosyl-L-homocysteine + phosphatidylcholine (1-18:0, 2-18:1) in the endoplasmic reticulum membrane. phosphatidyl-N,N-dimethylethanolamine methyltransferase (1-18:0, 2-18:1), ER membrane (EC 2.1.1.17, 2.1.1.71), encoded by OPI3. PMID 22345606.
- diglyceride (1-18:1, 2-18:1) + CDP-ethanolamine → H+ + CMP + phosphatidylethanolamine (1-18:1, 2-18:1) in the endoplasmic reticulum membrane. ethanolaminephosphotransferase (1-18:1, 2-18:1), ER membrane (EC 2.7.8.1, 2.7.8.2), encoded by EPT1. PMID 22345606.
- diglyceride (1-16:0, 2-16:1) + CDP-choline → H+ + CMP + phosphatidylcholine (1-16:0, 2-16:1) in the endoplasmic reticulum membrane. cholinephosphotransferase (1-16:0, 2-16:1), ER membrane (EC 2.7.8.1, 2.7.8.2), encoded by EPT1 or CPT1. PMID 22345606.
- diglyceride (1-16:1, 2-16:1) + CDP-choline → H+ + CMP + phosphatidylcholine (1-16:1, 2-16:1) in the endoplasmic reticulum membrane. cholinephosphotransferase (1-16:1, 2-16:1), ER membrane (EC 2.7.8.1, 2.7.8.2), encoded by EPT1 or CPT1. PMID 22345606.
- diglyceride (1-18:0, 2-16:1) + CDP-choline → H+ + CMP + phosphatidylcholine (1-18:0, 2-16:1) in the endoplasmic reticulum membrane. cholinephosphotransferase (1-18:0, 2-16:1), ER membrane (EC 2.7.8.1, 2.7.8.2), encoded by EPT1 or CPT1. PMID 22345606.
- diglyceride (1-18:1, 2-16:1) + CDP-choline → H+ + CMP + phosphatidylcholine (1-18:1, 2-16:1) in the endoplasmic reticulum membrane. cholinephosphotransferase (1-18:1, 2-16:1), ER membrane (EC 2.7.8.1, 2.7.8.2), encoded by EPT1 or CPT1. PMID 22345606.
- diglyceride (1-16:0, 2-18:1) + CDP-choline → H+ + CMP + phosphatidylcholine (1-16:0, 2-18:1) in the endoplasmic reticulum membrane. cholinephosphotransferase (1-16:0, 2-18:1), ER membrane (EC 2.7.8.1, 2.7.8.2), encoded by EPT1 or CPT1. PMID 22345606.
- diglyceride (1-16:1, 2-18:1) + CDP-choline → H+ + CMP + phosphatidylcholine (1-16:1, 2-18:1) in the endoplasmic reticulum membrane. cholinephosphotransferase (1-16:1, 2-18:1), ER membrane (EC 2.7.8.1, 2.7.8.2), encoded by EPT1 or CPT1. PMID 22345606.
- diglyceride (1-18:0, 2-18:1) + CDP-choline → H+ + CMP + phosphatidylcholine (1-18:0, 2-18:1) in the endoplasmic reticulum membrane. cholinephosphotransferase (1-18:0, 2-18:1), ER membrane (EC 2.7.8.1, 2.7.8.2), encoded by EPT1 or CPT1. PMID 22345606.
- diglyceride (1-18:1, 2-18:1) + CDP-choline → H+ + CMP + phosphatidylcholine (1-18:1, 2-18:1) in the endoplasmic reticulum membrane. cholinephosphotransferase (1-18:1, 2-18:1), ER membrane (EC 2.7.8.1, 2.7.8.2), encoded by EPT1 or CPT1. PMID 22345606.
- 3-(3-sn-phosphatidyl)-sn-glycerol 1-phosphate (1-16:0, 2-16:1) + H2O → 2 H+ + phosphatidylglycerol (1-16:0, 2-16:1) + phosphate in the mitochondrial membrane. PGP phosphatase (1-16:0, 2-16:1), mitochondrial membrane (EC 3.1.3.27), encoded by GEP4. PMID 22345606. model.S(1588,1234) curated (PR #222)
- 3-(3-sn-phosphatidyl)-sn-glycerol 1-phosphate (1-16:1, 2-16:1) + H2O → 2 H+ + phosphate + phosphatidylglycerol (1-16:1, 2-16:1) in the mitochondrial membrane. PGP phosphatase (1-16:1, 2-16:1), mitochondrial membrane (EC 3.1.3.27), encoded by GEP4. PMID 22345606. model.S(1588,1235) curated (PR #222)
- 3-(3-sn-phosphatidyl)-sn-glycerol 1-phosphate (1-18:0, 2-16:1) + H2O → 2 H+ + phosphate + phosphatidylglycerol (1-18:0, 2-16:1) in the mitochondrial membrane. PGP phosphatase (1-18:0, 2-16:1), mitochondrial membrane (EC 3.1.3.27), encoded by GEP4. PMID 22345606. model.S(1588,1236) curated (PR #222)
- 3-(3-sn-phosphatidyl)-sn-glycerol 1-phosphate (1-18:1, 2-16:1) + H2O → 2 H+ + phosphate + phosphatidylglycerol (1-18:1, 2-16:1) in the mitochondrial membrane. PGP phosphatase (1-18:1, 2-16:1), mitochondrial membrane (EC 3.1.3.27), encoded by GEP4. PMID 22345606. model.S(1588,1237) curated (PR #222)
- 3-(3-sn-phosphatidyl)-sn-glycerol 1-phosphate (1-16:0, 2-18:1) + H2O → 2 H+ + phosphate + phosphatidylglycerol (1-16:0, 2-18:1) in the mitochondrial membrane. PGP phosphatase (1-16:0, 2-18:1), mitochondrial membrane (EC 3.1.3.27), encoded by GEP4. PMID 22345606. model.S(1588,1238) curated (PR #222)
- 3-(3-sn-phosphatidyl)-sn-glycerol 1-phosphate (1-16:1, 2-18:1) + H2O → 2 H+ + phosphate + phosphatidylglycerol (1-16:1, 2-18:1) in the mitochondrial membrane. PGP phosphatase (1-16:1, 2-18:1), mitochondrial membrane (EC 3.1.3.27), encoded by GEP4. PMID 22345606. model.S(1588,1239) curated (PR #222)
- 1-acylglycerophosphocholine (16:0) + palmitoleoyl-CoA(4-) → phosphatidylcholine (1-16:0, 2-16:1) + CoA in the mitochondrial membrane. lysoPC acyltransferase (1-16:0, 2-16:1), mitochondrial membrane, no gene assigned.
- 1-acylglycerophosphocholine (16:0) + oleoyl-CoA → phosphatidylcholine (1-16:0, 2-18:1) + CoA in the mitochondrial membrane. lysoPC acyltransferase (1-16:0, 2-18:1), mitochondrial membrane, no gene assigned.
- 1-acylglycerophosphocholine (16:1) + palmitoleoyl-CoA(4-) → phosphatidylcholine (1-16:1, 2-16:1) + CoA in the mitochondrial membrane. lysoPC acyltransferase (1-16:1, 2-16:1), mitochondrial membrane, no gene assigned.
- 1-acylglycerophosphocholine (16:1) + oleoyl-CoA → phosphatidylcholine (1-16:1, 2-18:1) + CoA in the mitochondrial membrane. lysoPC acyltransferase (1-16:1, 2-18:1), mitochondrial membrane, no gene assigned.
- 1-acylglycerophosphocholine (18:0) + palmitoleoyl-CoA(4-) → phosphatidylcholine (1-18:0, 2-16:1) + CoA in the mitochondrial membrane. lysoPC acyltransferase (1-18:0, 2-16:1), mitochondrial membrane, no gene assigned.
- 1-acylglycerophosphocholine (18:0) + oleoyl-CoA → phosphatidylcholine (1-18:0, 2-18:1) + CoA in the mitochondrial membrane. lysoPC acyltransferase (1-18:0, 2-18:1), mitochondrial membrane, no gene assigned.
- 1-acylglycerophosphocholine (18:1) + palmitoleoyl-CoA(4-) → phosphatidylcholine (1-18:1, 2-16:1) + CoA in the mitochondrial membrane. lysoPC acyltransferase (1-18:1, 2-16:1), mitochondrial membrane, no gene assigned.
- 1-acylglycerophosphocholine (18:1) + oleoyl-CoA → phosphatidylcholine (1-18:1, 2-18:1) + CoA in the mitochondrial membrane. lysoPC acyltransferase (1-18:1, 2-18:1), mitochondrial membrane, no gene assigned.
- H+ + H2O + phosphatidylcholine (1-18:1, 2-16:1) → choline + phosphatidate (1-18:1, 2-16:1) in the cell envelope. PC phospholipase D (1-18:1, 2-16:1), cell envelope (EC 3.1.4.4), encoded by SPO14. PMID 22345606. model.S(600,1781) curated (PR #222)